filtered-Reactions.tbl (DriesClose/Validation-PaRMMoSaHN): mycolyl-arabinogalactan-peptidoglycan complex biosynthesis
Organism: an organism or community that the file does not name
4 reactions and 5 genes.

1. UDPglucose 4-epimerase, EC 5.1.3.2
   UDP-glucose <-> UDP-galactose  (cytosol)
   Genes: KMAKEL_04515
   MetaNetX MNXR105057

2. UDP-D-galactopyranose furanomutase, EC 5.4.99.9
   UDP-galactose <-> UDP-D-galacto-1,4-furanose  (cytosol)
   Genes: KMAKEL_01480 or KMAKEL_12490 or KMAKEL_17950 or KMAKEL_21460
   KEGG R00505; MetaNetX MNXR105058

3. UDP-N-acetyl-D-glucosamine 4-epimerase, EC 5.1.3.7
   UDP-N-acetylglucosamine <-> UDP-N-acetyl-D-galactosamine  (cytosol)
   Genes: KMAKEL_04515
   KEGG R00418; MetaNetX MNXR105027

4. dTDPglucose 4-epimerase, EC 5.1.3.2
   dTDPglucose <-> dTDP-galactose  (cytosol)
   Genes: KMAKEL_04515
   KEGG R02984; MetaNetX MNXR107867

Genes: KMAKEL_04515, KMAKEL_01480, KMAKEL_12490, KMAKEL_17950, KMAKEL_21460